Pathway: Sulfur cycle - Ruoffia tabacinasalis
KEGG pathway rtf01320
Organism: Ruoffia tabacinasalis (Prokaryotes > Bacteria > Bacilli > Ruoffia)
Derived from the reference map by orthology, which does not show that the pathway is active here.
Only part of this genome's gene assignments is listed here.
Class: Pathway map

[Reactions]
  Hydrogen sulfide => L-Cysteine. O-Acetyl-L-serine + Hydrogen sulfide <=> L-Cysteine + Acetate (R00897, EC 2.5.1.47). Catalysed by cysteine synthase: cysK (VQP54_07590).

[Modules complete in this genome]
  Cysteine biosynthesis, serine => cysteine (M00021)
